Cofactor and Prosthetic Group Biosynthesis in an organism or community that the file does not name
Subsystem of ModelinRefCondition_sqdg161_c (bgoli/cbmpy-dev), a genome-scale metabolic model of an organism or community that the file does not name. It holds 67 reactions.
The model file names no subsystems; reactions are grouped by the subsystem or pathway that their identifiers have in BiGG, VMH, KEGG or MetaCyc, so a group may be only a fragment of its pathway.

reaction | equation | compartment | EC | gene rule | PMID
TMK: thiamine kinase | ATP + Thiamin => ADP + H+ + Thiamin monophosphate | cytosol | 2.7.1.89 | - | -
ADCS: 4-amino-4-deoxychorismate synthase | L-Glutamine + chorismate => L-Glutamate + 4-amino-4-deoxychorismate | cytosol | 2.6.1.85 | - | -
ADCL: 4-aminobenzoate synthase | 4-amino-4-deoxychorismate => H+ + Pyruvate + 4-Aminobenzoate | cytosol | 4.1.3.38 | - | -
DXPS: 1-deoxy-D-xylulose 5-phosphate synthase | H+ + Pyruvate + Glyceraldehyde 3-phosphate => CO2 + 1-deoxy-D-xylulose 5-phosphate | cytosol | 2.2.1.7 | - | -
THZPSN: thiazole phosphate synthesis | ATP + L-Cysteine + 1-deoxy-D-xylulose 5-phosphate + L-Tyrosine => H+ + CO2 + H2O + Diphosphate + AMP + L-Alanine + 4-Hydroxy-benzyl alcohol + 4-Methyl-5-(2-phosphoethyl)-thiazole | cytosol | - | - | -
TMPPP: thiamine-phosphate diphosphorylase | H+ + 4-Methyl-5-(2-phosphoethyl)-thiazole + 2-Methyl-4-amino-5-hydroxymethylpyrimidine diphosphate => Diphosphate + Thiamin monophosphate | cytosol | 2.5.1.3 | - | -
AOXSr: 8-amino-7-oxononanoate synthase | H+ + L-Alanine + Pimeloyl-CoA <=> CO2 + CoA + 8-Amino-7-oxononanoate | cytosol | 2.3.1.47 | - | -
PDX5PS: Pyridoxine 5'-phosphate synthase | NAD+ + 1-deoxy-D-xylulose 5-phosphate + O-Phospho-4-hydroxy-L-threonine => H+ + NADH + CO2 + 2 H2O + Phosphate + Pyridoxine 5'-phosphate | cytosol | - | - | -
DXPRIi: 1-deoxy-D-xylulose reductoisomerase | H+ + NADPH + 1-deoxy-D-xylulose 5-phosphate => NADP+ + 2-C-methyl-D-erythritol 4-phosphate | cytosol | 1.1.1.267 | - | -
MEPCT: 2-C-methyl-D-erythritol 4-phosphate cytidylyltransferase | H+ + CTP + 2-C-methyl-D-erythritol 4-phosphate => Diphosphate + 4-(cytidine 5'-diphospho)-2-C-methyl-D-erythritol | cytosol | 2.7.7.60 | - | -
CDPMEK: 4-(cytidine 5'-diphospho)-2-C-methyl-D-erythritol kinase | ATP + 4-(cytidine 5'-diphospho)-2-C-methyl-D-erythritol => ADP + H+ + 2-phospho-4-(cytidine 5'-diphospho)-2-C-methyl-D-erythritol | cytosol | 2.7.1.148 | - | -
MECDPS: 2-C-methyl-D-erythritol 2,4-cyclodiphosphate synthase | 2-phospho-4-(cytidine 5'-diphospho)-2-C-methyl-D-erythritol => CMP + 2-C-methyl-D-erythritol 2,4-cyclodiphosphate | cytosol | 4.6.1.12 | - | -
GLUTRS: Glutamyl-tRNA synthetase | ATP + L-Glutamate + tRNA (Glu) => Diphosphate + AMP + L-Glutamyl-tRNA(Glu) | cytosol | 6.1.1, 6.1.1.17, 6.1.1.24 | - | -
GLUTRR: glutamyl-tRNA reductase | H+ + NADPH + L-Glutamyl-tRNA(Glu) => NADP+ + L-Glutamate 1-semialdehyde + tRNA (Glu) | cytosol | 1.2.1.70 | - | -
GLUCYS: gamma-glutamylcysteine synthetase | ATP + L-Glutamate + L-Cysteine => ADP + H+ + Phosphate + gamma-L-Glutamyl-L-cysteine | cytosol | 6.3.2.2 | - | -
GTHS: glutathione synthetase | ATP + Glycine + gamma-L-Glutamyl-L-cysteine => ADP + H+ + Phosphate + Reduced glutathione | cytosol | 6.3.2.3 | - | -
DHFS: dihydrofolate synthase | ATP + L-Glutamate + Dihydropteroate => ADP + H+ + Phosphate + 7,8-Dihydrofolate | cytosol | 6.3.2.12, 6.3.2.17 | - | -
DHFR: dihydrofolate reductase | H+ + NADPH + 7,8-Dihydrofolate <=> NADP+ + 5,6,7,8-Tetrahydrofolate | cytosol | 1.5.1.3 | - | -
ASP1DC: aspartate 1-decarboxylase | H+ + L-Aspartate => CO2 + beta-Alanine | cytosol | 4.1.1.11, 4.1.1.15 | - | -
PANTS: pantothenate synthase | ATP + beta-Alanine + (R)-Pantoate => H+ + Diphosphate + AMP + (R)-Pantothenate | cytosol | 6.3.2.1 | - | -
PNTK: pantothenate kinase | ATP + (R)-Pantothenate => ADP + H+ + D-4'-Phosphopantothenate | cytosol | 2.7.1.33 | - | -
DPCOAK: dephospho-CoA kinase | ATP + Dephospho-CoA => ADP + H+ + CoA | cytosol | 2.7.1.24 | - | -
ICHORS: isochorismate synthase | chorismate <=> Isochorismate | cytosol | 5.4.4.2 | - | -
SHCHCS2: 2-succinyl-6-hydroxy-2,4-cyclohexadiene 1-carboxylate synthase | Isochorismate + Succinate semialdehyde-thiamin diphosphate anion => Pyruvate + Thiamine diphosphate + 2-Succinyl-6-hydroxy-2,4-cyclohexadiene-1-carboxylate | cytosol | - | - | -
SUCBZS: O-succinylbenzoate-CoA synthase | 2-Succinyl-6-hydroxy-2,4-cyclohexadiene-1-carboxylate => H2O + o-Succinylbenzoate | cytosol | 4.2.1.113 | - | -
SUCBZL: o-succinylbenzoate-CoA ligase | ATP + CoA + o-Succinylbenzoate => Diphosphate + AMP + O-Succinylbenzoyl-CoA | cytosol | 6.2.1.26 | - | -
NPHS: naphthoate synthase | O-Succinylbenzoyl-CoA => CoA + 1,4-Dihydroxy-2-naphthoate | cytosol | 4.1.3.36 | - | -
OXGDC2: 2-oxoglutarate decarboxylase | H+ + 2-Oxoglutarate + Thiamine diphosphate => CO2 + Succinate semialdehyde-thiamin diphosphate anion | cytosol | 4.1.1.71 | - | -
NMNAT: nicotinamide-nucleotide adenylyltransferase | ATP + H+ + NMN => NAD+ + Diphosphate | cytosol | 2.7.7.1, 2.7.7.18 | - | -
BTS4: Biotin synthase | S-Adenosyl-L-methionine + Dethiobiotin + Sulfur => H+ + Biotin + 5'-Deoxyadenosine + L-Methionine | cytosol | 2.8.1.6 | - | -
IPDDI: isopentenyl-diphosphate D-isomerase | Isopentenyl diphosphate <=> Dimethylallyl diphosphate | cytosol | 5.3.3.2 | - | -
DMATT: dimethylallyltranstransferase | Dimethylallyl diphosphate + Isopentenyl diphosphate => Diphosphate + Geranyl diphosphate | cytosol | 2.5.1.1 | - | -
GRTT: geranyltranstransferase | Isopentenyl diphosphate + Geranyl diphosphate => Diphosphate + Farnesyl diphosphate | cytosol | 2.5.1.10 | - | -
HEMEOS: Heme O synthase | H2O + Protoheme + Farnesyl diphosphate => Diphosphate + Heme O | cytosol | 2.5.1.- | - | -
HEMEAS: Heme A synthase | H2O + Heme O => 4 H+ + Heme A | cytosol | 1.3 | - | -
ACBIPGT: Adenosyl cobinamide phosphate guanyltransferase | H+ + Adenosyl cobinamide phosphate + GTP => Adenosine-GDP-cobinamide + Diphosphate | cytosol | 2.7.7.62 | - | -
ADOCBLS: Adenosylcobalamin 5'-phosphate synthase | Adenosine-GDP-cobinamide + N1-(alpha-D-ribosyl)-5,6-dimethylbenzimidazole => H+ + Adenosylcobalamin + GMP | cytosol | 2.7.8.26 | - | -
NADN: NAD nucleosidase | NAD+ + H2O => H+ + ADPribose + Nicotinamide | cytosol | 3.2.2.5, 3.2.2.6, 3.5.1.- | - | -
ASPO6: L-aspartate oxidase | O2 + L-Aspartate => H+ + Hydrogen peroxide + Iminoaspartate | cytosol | 1.4.3.16 | - | -
QULNS: quinolinate synthase | Iminoaspartate + Dihydroxyacetone phosphate => 2 H2O + Phosphate + Quinolinate | cytosol | 2.5.1.72 | - | -
NNDPR: nicotinate-nucleotide diphosphorylase (carboxylating) | 2 H+ + 5-Phospho-alpha-D-ribose 1-diphosphate + Quinolinate => CO2 + Diphosphate + Nicotinate D-ribonucleotide | cytosol | 2.4.2.19 | - | -
APRAUR: 5-amino-6-(5-phosphoribosylamino)uracil reductase | H+ + NADPH + 5-Amino-6-(5'-phosphoribosylamino)uracil => NADP+ + 5-Amino-6-(5'-phosphoribitylamino)uracil | cytosol | 1.1.1.193 | - | -
PMDPHT: pyrimidine phosphatase | H2O + 5-Amino-6-(5'-phosphoribitylamino)uracil => Phosphate + 4-(1-D-Ribitylamino)-5-aminouracil | cytosol | 3.1.3.-, 3.1.3.104 | - | -
RBFSa: riboflavin synthase | 3,4-dihydroxy-2-butanone 4-phosphate + 4-(1-D-Ribitylamino)-5-aminouracil => 2 H2O + Phosphate + 6,7-Dimethyl-8-(1-D-ribityl)lumazine | cytosol | 2.5.1.78, 2.5.1.9 | - | -
RBFSb: riboflavin synthase(b) | 2 6,7-Dimethyl-8-(1-D-ribityl)lumazine => Riboflavin + 4-(1-D-Ribitylamino)-5-aminouracil | cytosol | 2.5.1.9 | - | -
RBFK: riboflavin kinase | ATP + Riboflavin => ADP + H+ + FMN | cytosol | 2.7.1.26 | - | -
FMNAT: FMN adenylyltransferase | ATP + H+ + FMN => Diphosphate + FAD | cytosol | 2.7.7.2 | - | -
DB4PS: 3,4-Dihydroxy-2-butanone-4-phosphate synthase | D-Ribulose 5-phosphate => H+ + 3,4-dihydroxy-2-butanone 4-phosphate + Formate | cytosol | 4.1.99.12 | - | -
PPCDC: phosphopantothenoylcysteine decarboxylase | H+ + N-((R)-4-Phosphopantothenoyl)-L-cysteine => CO2 + Pantetheine 4'-phosphate | cytosol | 4.1.1.36 | - | -
MOHMT: 3-methyl-2-oxobutanoate hydroxymethyltransferase | H2O + 3-Methyl-2-oxobutanoate + 5,10-Methylenetetrahydrofolate => 5,6,7,8-Tetrahydrofolate + 2-Dehydropantoate | cytosol | 2.1.2.11 | - | -
DPR: 2-dehydropantoate 2-reductase | H+ + NADPH + 2-Dehydropantoate => NADP+ + (R)-Pantoate | cytosol | 1.1.1.169 | - | -
PPBNGS: porphobilinogen synthase | 2 5-Amino-4-oxopentanoate => H+ + 2 H2O + Porphobilinogen | cytosol | 4.2.1.24 | - | -
HMBS: hydroxymethylbilane synthase | H2O + 4 Porphobilinogen => 4 Ammonium + Hydroxymethylbilane | cytosol | 2.5.1.61, 4.3.1.8 | - | -
UPP3S: uroporphyrinogen-III synthase | Hydroxymethylbilane => H2O + Uroporphyrinogen III | cytosol | 4.2.1.75 | - | -
UPP3MT: uroporphyrinogen methyltransferase | 2 S-Adenosyl-L-methionine + Uroporphyrinogen III => H+ + 2 S-Adenosyl-L-homocysteine + dihydrosirohydrochlorin | cytosol | 2.1.1.107 | - | -
UPPDC1: uroporphyrinogen decarboxylase (uroporphyrinogen III) | 4 H+ + Uroporphyrinogen III => 4 CO2 + Coproporphyrinogen III | cytosol | 4.1.1.37 | - | -
CPPPGO: coproporphyrinogen oxidase (O2 required) | 2 H+ + O2 + Coproporphyrinogen III => 2 CO2 + 2 H2O + Protoporphyrinogen IX | cytosol | 1.3.3.3 | - | -
PPPGO: protoporphyrinogen oxidase (aerobic) | 1.5 O2 + Protoporphyrinogen IX => 3 H2O + Protoporphyrin | cytosol | 1.3.3.4 | - | -
FCLT: Ferrochelatase | Fe2+ + Protoporphyrin => 2 H+ + Protoheme | cytosol | 4.99.1.1 | - | -
CPPPGO2: Oxygen Independent coproporphyrinogen-III oxidase | 2 S-Adenosyl-L-methionine + Coproporphyrinogen III => 2 CO2 + 2 5'-Deoxyadenosine + 2 L-Methionine + Protoporphyrinogen IX | cytosol | 1.3.98.3, 1.3.99.22 | - | -
PYAM5PO: pyridoxamine 5'-phosphate oxidase | O2 + H2O + Pyridoxamine 5'-phosphate => Ammonium + Hydrogen peroxide + Pyridoxal 5'-phosphate | cytosol | 1.4.3.5 | - | -
OPHBDC: Octaprenyl-hydroxybenzoate decarboxylase | H+ + 3-Octaprenyl-4-hydroxybenzoate => CO2 + 2-Octaprenylphenol | cytosol | 4.1.1.98 | - | -
NADK: NAD kinase | ATP + NAD+ => ADP + H+ + NADP+ | cytosol | 2.7.1.23 | - | -
ADCYRS: adenosylcobyric acid synthase (glutamine-hydrolysing) | 4 ATP + 4 H2O + Adenosyl cobyrinate diamide + 4 L-Glutamine => 4 ADP + 4 H+ + 4 Phosphate + 4 L-Glutamate + Adenosyl cobyrinate hexaamide, Adenosylcobyric acid | cytosol | 6.3.5.10 | - | -
GTPCI: GTP cyclohydrolase I | H2O + GTP => H+ + Formate + 2-Amino-4-hydroxy-6-(erythro-1,2,3-trihydroxypropyl)dihydropteridine triphosphate | cytosol | 3.5.4.16 | - | -
DNTPPA: Dihydroneopterin triphosphate pyrophosphatase | H2O + 2-Amino-4-hydroxy-6-(erythro-1,2,3-trihydroxypropyl)dihydropteridine triphosphate => H+ + Diphosphate + Dihydroneopterin monophosphate | cytosol | 3.6.1.67 | - | -
DNMPPA: Dihydroneopterin monophosphate dephosphorylase | H2O + Dihydroneopterin monophosphate => Phosphate + Dihydroneopterin | cytosol | 3.6.1, 3.6.1.- | - | -